One subsystem of Bacteroides_52 (cgj-tang/MAMBO_MCMC_run), a genome-scale metabolic model of an organism or community that the file does not name: 3 reactions and 3 genes.
The model file names no subsystems; reactions are grouped by the subsystem or pathway that their identifiers have in BiGG, VMH, KEGG or MetaCyc, so a group may be only a fragment of its pathway.

- L-Glutamate <-> D-Glutamate in the cytosol_0. L-Glutamate racemase (EC 5.1.1.3), encoded by kb|g.3043.peg.1042.
- ATP + D-Glutamate + UDP-N-acetylmuramoyl-L-alanine -> ADP + Phosphate + H+ + UDP-N-acetylmuramoyl-L-alanyl-D-glutamate in the cytosol_0. UDP-N-acetylmuramoyl-L-alanine:D-glutamate ligase(ADP-forming) (EC 6.3.2.9), encoded by kb|g.3043.peg.2037.
- ATP + L-Alanine + UDP-MurNAc -> ADP + Phosphate + H+ + UDP-N-acetylmuramoyl-L-alanine in the cytosol_0. UDP-N-acetylmuramate:L-alanine ligase (ADP-forming) (EC 6.3.2.8), encoded by kb|g.3043.peg.2451.

Genes: kb|g.3043.peg.1042, kb|g.3043.peg.2451, kb|g.3043.peg.2037

Subsystem: D-Glutamine and D-glutamate metabolism